Plant polysaccharide degradation in Stenotrophomonas maltophilia AU12 09
Subsystem of AGORA2 Stenotrophomonas maltophilia AU12 09, a genome-scale metabolic model of Stenotrophomonas maltophilia AU12 09, version 2.01. It holds 3 reactions and 4 genes.

1. UDP-apiose:apigenin 7-O-beta-D-glucoside 2-O-beta-D-apiofuranosyltransferase
   Apigenin 7-O-beta-D-glucoside + UDP-apiose <-> Apigenin 7-O-[beta-D-apiosyl-(1->2)-beta-D-glucoside] + H+ + UDP  (cytosol)
   Genes: C405_RS13940

2. UDP-alpha-D-glucose:glycogenin alpha-D-glucosyltransferase
   Glycogenin + UDPglucose <-> alpha-D-Glucosylglycogenin + H+ + UDP  (cytosol)
   Genes: C405_RS17025 or WP_005415623.1

3. raffinose hydrolyzing enzyme, EC 3.2.1.26
   H2O + Raffinose -> D-Fructose + Melibiose  (cytosol)
   Genes: WP_032954209.1
   MetaNetX MNXR84097